Path2Models BMID000000141048: Alanine, aspartate and glutamate metabolism
Organism: Yersinia pestis (strain Z176003)
31 reactions and 30 genes.
The model assigns no subsystems; reactions are grouped by the KEGG pathway of their KEGG reaction, so a group may be only a fragment of its pathway. Arrows are two-way because the pipeline did not curate directions.

- H2O + L-glutamine zwitterion + 5-phosphoribosyl diphosphate ⇌ diphosphate(3-) + 5-phosphonato-D-ribosylaminium(1-) + L-glutamate in the intracellular. 5-phosphoribosylamine:diphosphate phospho-alpha-D-ribosyltransferase (glutamate-amidating) (EC 2.4.2.14), encoded by YPZ3_2533.
- H2O + 2 ATP + L-glutamine zwitterion + bicarbonate ⇌ 2 H(+) + carbamoyl phosphate(2-) + 2 ADP + L-glutamate + phosphate in the intracellular. hydrogen-carbonate:L-glutamine amido-ligase (ADP-forming, carbamate-phosphorylating) (EC 6.3.5.5), encoded by YPZ3_0467 or YPZ3_0468.
- H(+) + N-carbamoyl-L-aspartate(2-) + phosphate ⇌ carbamoyl phosphate(2-) + L-aspartate(1-) in the intracellular. carbamoyl-phosphate:L-aspartate carbamoyltransferase (EC 2.1.3.2), encoded by YPZ3_3183 or YPZ3_3184.
- H(+) + IMP(2-) + L-aspartate(1-) + GTP ⇌ 2 H(+) + GDP(2-) + N(6)-(1,2-dicarboxylatoethyl)-AMP(4-) + phosphate in the intracellular. IMP:L-aspartate ligase (GDP-forming) (EC 6.3.4.4), encoded by YPZ3_0376.
- AMP + fumarate(2-) ⇌ N(6)-(1,2-dicarboxylatoethyl)-AMP(4-) in the intracellular. N6-(1,2-dicarboxyethyl)AMP AMP-lyase (fumarate-forming) (EC 4.3.2.2), encoded by YPZ3_2056.
- H(+) + diphosphate(3-) + AMP + L-asparagine zwitterion ⇌ NH4(+) + ATP + L-aspartate(1-) in the intracellular. L-aspartate:ammonia ligase (AMP-forming) (EC 6.3.1.1, 6.3.5.4), encoded by YPZ3_0003 or YPZ3_1266 or YPZ3_1683 or YPZ3_2316.
- H2O + ATP + L-glutamine zwitterion + L-aspartate(1-) ⇌ H(+) + diphosphate(3-) + AMP + L-asparagine zwitterion + L-glutamate in the intracellular. L-aspartate:L-glutamine amido-ligase (AMP-forming) (EC 6.3.5.4), encoded by YPZ3_2316 or YPZ3_0003 or YPZ3_1266 or YPZ3_1683 or YPZ3_3210 or YPZ3_3211.
- NH4(+) + L-aspartate(1-) ⇌ L-asparagine zwitterion + H2O in the intracellular. L-Asparagine amidohydrolase (EC 3.5.1.1, 3.5.1.38, 3.5.5.4), encoded by YPZ3_1266 or YPZ3_1683 or YPZ3_0003 or YPZ3_2316.
- oxaloacetate + L-glutamate ⇌ 2-oxoglutarate + L-aspartate(1-) in the intracellular. L-Aspartate:2-oxoglutarate aminotransferase (EC 2.6.1.1), encoded by YPZ3_1287 or YPZ3_2261.
- pyruvate + L-glutamate ⇌ 2-oxoglutarate + L-alanine zwitterion in the intracellular. L-Alanine:2-oxoglutarate aminotransferase (EC 2.6.1.2), encoded by YPZ3_2261 or YPZ3_1287.
- H(+) + 2-oxoglutarate + L-glutamine zwitterion + NADPH ⇌ NADP(+) + 2 L-glutamate in the intracellular. L-Glutamate:NADP+ oxidoreductase (transaminating) (EC 1.4.1.13), encoded by YPZ3_3210 or YPZ3_3211 or YPZ3_1287 or YPZ3_2193 or YPZ3_2316.
- H(+) + NADH(2-) + 2-oxoglutarate + L-glutamine zwitterion ⇌ NAD(+) + 2 L-glutamate in the intracellular. L-glutamate:NAD+ oxidoreductase (transaminating) (EC 1.4.1.14), encoded by YPZ3_3210 or YPZ3_3211 or YPZ3_1287 or YPZ3_2193 or YPZ3_2316.
- H2O + NADP(+) + L-glutamate ⇌ H(+) + NH4(+) + 2-oxoglutarate + NADPH in the intracellular. L-Glutamate:NADP+ oxidoreductase (deaminating) (EC 1.4.1.13, 1.4.1.2, 1.4.1.3, 1.4.1.4), encoded by YPZ3_2193 or YPZ3_1287 or YPZ3_3210 or YPZ3_3211.
- 4-oxobutanoate + L-glutamate ⇌ 4-aminobutanoate + 2-oxoglutarate in the intracellular. 4-aminobutanoate:2-oxoglutarate aminotransferase (EC 2.6.1.19), encoded by YPZ3_2479.
- 4-oxobutanoate + L-alanine zwitterion ⇌ 4-aminobutanoate + pyruvate in the intracellular. 4-aminobutyrate transaminase (pyruvate dependent) (EC 2.6.1.-, 2.6.1.96), encoded by YPZ3_2479.
- pyruvate + glycine ⇌ L-alanine zwitterion + glyoxylate in the intracellular. L-Alanine:glyoxylate aminotransferase (EC 2.6.1.44), encoded by YPZ3_2261.
- H2O + L-alanine zwitterion + NAD(+) ⇌ H(+) + NADH(2-) + NH4(+) + pyruvate in the intracellular. L-Alanine:NAD+ oxidoreductase (deaminating) (EC 1.4.1.1), encoded by YPZ3_2261.
- 2 H(+) + NADH(2-) + succinate(2-) ⇌ 4-oxobutanoate + H2O + NAD(+) in the intracellular. Succinate-semialdehyde:NAD+ oxidoreductase (EC 1.2.1.16, 1.2.1.24), encoded by YPZ3_1179 or YPZ3_3170.
- 2 H2O + (S)-1-pyrroline-5-carboxylate + NAD(+) ⇌ H(+) + NADH(2-) + L-glutamate in the intracellular. (S)-1-pyrroline-5-carboxylate:NAD+ oxidoreductase (EC 1.5.1.-, 1.5.1.12), encoded by YPZ3_1877.
- H(+) + L-glutamine zwitterion + ADP + phosphate ⇌ NH4(+) + ATP + L-glutamate in the intracellular. L-Glutamate:ammonia ligase (ADP-forming) (EC 6.3.1.2), encoded by YPZ3_0023 or YPZ3_0778.
- H2O + L-glutamine zwitterion ⇌ NH4(+) + L-glutamate in the intracellular. L-Glutamine amidohydrolase (EC 1.4.1.13, 1.4.7.1, 3.5.1.2, 3.5.1.38, 4.3.3.6, 6.3.5.4, 6.3.5.5), encoded by YPZ3_0778 or YPZ3_0023.
- 2 H2O + (S)-1-pyrroline-5-carboxylate + NADP(+) ⇌ H(+) + NADPH + L-glutamate in the intracellular. (S)-1-pyrroline-5-carboxylate:NADP+ oxidoreductase (EC 1.5.1.12), encoded by YPZ3_1877.
- L-glutamine zwitterion + beta-D-fructofuranose 6-phosphate(2-) ⇌ 2-ammonio-2-deoxy-D-glucopyranose 6-phosphate(1-) + L-glutamate in the intracellular. L-glutamine:D-fructose-6-phosphate isomerase (deaminating) (EC 2.6.1.16), encoded by YPZ3_3532 or YPZ3_2062 or YPZ3_2320.
- H2O + NAD(+) + L-glutamate ⇌ H(+) + NADH(2-) + NH4(+) + 2-oxoglutarate in the intracellular. L-glutamate:NAD+ oxidoreductase (deaminating) (EC 1.4.1.2, 1.4.1.3, 1.4.1.4), encoded by YPZ3_2193 or YPZ3_1287 or YPZ3_3210 or YPZ3_3211.
- H2O + dioxygen + L-aspartate(1-) ⇌ NH4(+) + hydrogen peroxide + oxaloacetate in the intracellular. L-Aspartic acid:oxygen oxidoreductase (deaminating) (EC 1.4.3.15, 1.4.3.16, 1.4.3.2), encoded by YPZ3_2391.
- NH4(+) + fumarate(2-) ⇌ L-aspartate(1-) in the intracellular. L-Aspartate ammonia-lyase (EC 3.5.1.38, 4.3.1.1), encoded by YPZ3_0350.
- D-aspartate(1-) ⇌ L-aspartate(1-) in the intracellular. aspartate racemase (EC 5.1.1.13), encoded by YPZ3_2546.
- H(+) + diphosphate(3-) + AMP + (N(omega)-L-arginino)succinate(1-) ⇌ L-citrulline zwitterion + ATP + L-aspartate(1-) in the intracellular. L-Citrulline:L-aspartate ligase (AMP-forming) (EC 6.3.4.5), encoded by YPZ3_1433.
- pyruvate + L-aspartate(1-) ⇌ L-alanine zwitterion + oxaloacetate in the intracellular. L-alanine:oxaloacetate aminotransferase (EC 2.6.1.12), encoded by YPZ3_2261.
- 2 H(+) + succinate(2-) + NADPH ⇌ 4-oxobutanoate + H2O + NADP(+) in the intracellular. Succinate-semialdehyde:NADP+ oxidoreductase (EC 1.2.1.16, 1.2.1.79), encoded by YPZ3_1179 or YPZ3_3170.
- L-argininium(1+) + fumarate(2-) ⇌ (N(omega)-L-arginino)succinate(1-) in the intracellular. 2-(Nomega-L-arginino)succinate arginine-lyase (fumarate-forming) (EC 4.3.2.1), encoded by YPZ3_3464.